Pathway: Biosynthesis of secondary metabolites - Amycolatopsis methanolica (part 1 of 3)
KEGG pathway amq01110
Organism: Amycolatopsis methanolica (Prokaryotes > Bacteria > Actinomycetota > Amycolatopsis)
Projected from a reference pathway through KEGG orthologs, so not all of it need apply to this organism.
Class: Pathway map

Valine/isoleucine biosynthesis, pyruvate => valine / 2-oxobutanoate => isoleucine (module M00019, complete in this genome)
Step 1: Pyruvate <=> (S)-2-Acetolactate. (S)-2-Acetolactate + CO2 <=> 2 Pyruvate (R00226, EC 2.2.1.6). Catalysed by acetolactate synthase I/II/III large subunit: ilvB (AMETH_1506), ilvB (AMETH_5715), AMETH_6710; acetolactate synthase I/III small subunit: ilvH (AMETH_1507).
Step 2: (S)-2-Acetolactate <=> 3-Hydroxy-3-methyl-2-oxobutanoic acid (R05071, EC 1.1.1.86). Catalysed by ketol-acid reductoisomerase: ilvC (AMETH_1508), ilvC (AMETH_4693).
Step 3: 3-Hydroxy-3-methyl-2-oxobutanoic acid <=> (R)-2,3-Dihydroxy-3-methylbutanoate. (R)-2,3-Dihydroxy-3-methylbutanoate + NADP+ <=> 3-Hydroxy-3-methyl-2-oxobutanoic acid + NADPH + H+ (R04440, EC 1.1.1.86). Catalysed by ketol-acid reductoisomerase: ilvC.
* Alternative to steps 2-3: (S)-2-Acetolactate => (R)-2,3-Dihydroxy-3-methylbutanoate. (R)-2,3-Dihydroxy-3-methylbutanoate + NADP+ <=> (S)-2-Acetolactate + NADPH + H+ (R04439, EC 1.1.1.86). Catalysed by ketol-acid reductoisomerase: ilvC.
Step 4: (R)-2,3-Dihydroxy-3-methylbutanoate <=> 3-Methyl-2-oxobutanoic acid. (R)-2,3-Dihydroxy-3-methylbutanoate <=> 3-Methyl-2-oxobutanoic acid + H2O (R04441, EC 4.2.1.9). Catalysed by dihydroxy-acid dehydratase: ilvD (AMETH_1499), ilvD (AMETH_3679), ilvD (AMETH_3907), ilvD (AMETH_6481).
Step 5: 3-Methyl-2-oxobutanoic acid <=> L-Valine. L-Valine + 2-Oxoglutarate <=> 3-Methyl-2-oxobutanoic acid + L-Glutamate (R01214, EC 2.6.1.42). Catalysed by branched-chain amino acid aminotransferase: ilvE (AMETH_5138).
Step 6: New starting compound: 2-Oxobutanoate <=> (S)-2-Aceto-2-hydroxybutanoate. Pyruvate + 2-Oxobutanoate <=> (S)-2-Aceto-2-hydroxybutanoate + CO2 (R08648, EC 2.2.1.6). Catalysed by acetolactate synthase I/II/III large subunit: ilvB, AMETH_6710; acetolactate synthase I/III small subunit: ilvH.
Step 7: (S)-2-Aceto-2-hydroxybutanoate <=> (R)-3-Hydroxy-3-methyl-2-oxopentanoate (R05069, EC 1.1.1.86). Catalysed by ketol-acid reductoisomerase: ilvC.
Step 8: (R)-3-Hydroxy-3-methyl-2-oxopentanoate <=> (R)-2,3-Dihydroxy-3-methylpentanoate. (R)-2,3-Dihydroxy-3-methylpentanoate + NADP+ <=> (R)-3-Hydroxy-3-methyl-2-oxopentanoate + NADPH + H+ (R05068, EC 1.1.1.86). Catalysed by ketol-acid reductoisomerase: ilvC.
Step 9: (R)-2,3-Dihydroxy-3-methylpentanoate <=> (S)-3-Methyl-2-oxopentanoic acid. (R)-2,3-Dihydroxy-3-methylpentanoate <=> (S)-3-Methyl-2-oxopentanoic acid + H2O (R05070, EC 4.2.1.9). Catalysed by dihydroxy-acid dehydratase: ilvD.
Step 10: (S)-3-Methyl-2-oxopentanoic acid <=> L-Isoleucine. L-Isoleucine + 2-Oxoglutarate <=> (S)-3-Methyl-2-oxopentanoic acid + L-Glutamate (R02199, EC 2.6.1.42). Catalysed by branched-chain amino acid aminotransferase: ilvE.

Histidine biosynthesis, PRPP => histidine (module M00026, complete in this genome)
Step 1: 5-Phospho-alpha-D-ribose 1-diphosphate <=> 1-(5-Phospho-D-ribosyl)-ATP. 1-(5-Phospho-D-ribosyl)-ATP + Diphosphate <=> ATP + 5-Phospho-alpha-D-ribose 1-diphosphate (R01071, EC 2.4.2.17). Catalysed by ATP phosphoribosyltransferase: hisG (AMETH_3559).
Step 2: 1-(5-Phospho-D-ribosyl)-ATP <=> Phosphoribosyl-AMP. 1-(5-Phospho-D-ribosyl)-ATP + H2O <=> Phosphoribosyl-AMP + Diphosphate (R04035, EC 3.6.1.31). Catalysed by phosphoribosyl-ATP pyrophosphohydrolase: hisE (AMETH_3560).
Step 3: Phosphoribosyl-AMP <=> 5-(5-Phospho-D-ribosylaminoformimino)-1-(5-phosphoribosyl)-imidazole-4-carboxamide. Phosphoribosyl-AMP + H2O <=> 5-(5-Phospho-D-ribosylaminoformimino)-1-(5-phosphoribosyl)-imidazole-4-carboxamide (R04037, EC 3.5.4.19). Catalysed by phosphoribosyl-AMP cyclohydrolase: hisI (AMETH_5076).
Step 4: 5-(5-Phospho-D-ribosylaminoformimino)-1-(5-phosphoribosyl)-imidazole-4-carboxamide <=> N-(5'-Phospho-D-1'-ribulosylformimino)-5-amino-1-(5''-phospho-D-ribosyl)-4-imidazolecarboxamide (R04640, EC 5.3.1.16). Catalysed by phosphoribosyl isomerase A: hisA (AMETH_5080).
Step 5: N-(5'-Phospho-D-1'-ribulosylformimino)-5-amino-1-(5''-phospho-D-ribosyl)-4-imidazolecarboxamide <=> D-erythro-1-(Imidazol-4-yl)glycerol 3-phosphate. N-(5'-Phospho-D-1'-ribulosylformimino)-5-amino-1-(5''-phospho-D-ribosyl)-4-imidazolecarboxamide + L-Glutamine <=> D-erythro-1-(Imidazol-4-yl)glycerol 3-phosphate + 1-(5'-Phosphoribosyl)-5-amino-4-imidazolecarboxamide + L-Glutamate (R04558, EC 4.3.2.10). Catalysed by imidazole glycerol-phosphate synthase subunit HisF: hisF (AMETH_5077); imidazole glycerol-phosphate synthase subunit HisH: hisH (AMETH_5081).
Step 6: D-erythro-1-(Imidazol-4-yl)glycerol 3-phosphate <=> 3-(Imidazol-4-yl)-2-oxopropyl phosphate. D-erythro-1-(Imidazol-4-yl)glycerol 3-phosphate <=> 3-(Imidazol-4-yl)-2-oxopropyl phosphate + H2O (R03457, EC 4.2.1.19). Catalysed by imidazoleglycerol-phosphate dehydratase: hisB (AMETH_5093).
Step 7: 3-(Imidazol-4-yl)-2-oxopropyl phosphate <=> L-Histidinol phosphate. L-Histidinol phosphate + 2-Oxoglutarate <=> 3-(Imidazol-4-yl)-2-oxopropyl phosphate + L-Glutamate (R03243, EC 2.6.1.9). Catalysed by histidinol-phosphate aminotransferase: hisC (AMETH_0287), hisC (AMETH_5094), hisC (AMETH_5454).
Step 8: L-Histidinol phosphate <=> L-Histidinol. L-Histidinol phosphate + H2O <=> L-Histidinol + Orthophosphate (R03013, EC 3.1.3.15). Catalysed by histidinol-phosphatase: suhB (AMETH_0897).
Step 9: L-Histidinol <=> L-Histidinal. L-Histidinol + NAD+ <=> L-Histidinal + NADH + H+ (R03012, EC 1.1.1.23). Catalysed by histidinol dehydrogenase: hisD (AMETH_5095).
Step 10: L-Histidinal <=> L-Histidine. L-Histidinal + H2O + NAD+ <=> L-Histidine + NADH + H+ (R01163, EC 1.1.1.23). Catalysed by histidinol dehydrogenase: hisD.

C5 isoprenoid biosynthesis, non-mevalonate pathway (module M00096, complete in this genome)
Step 1: D-Glyceraldehyde 3-phosphate + Pyruvate <=> 1-Deoxy-D-xylulose 5-phosphate. Pyruvate + D-Glyceraldehyde 3-phosphate <=> 1-Deoxy-D-xylulose 5-phosphate + CO2 (R05636, EC 2.2.1.7). Catalysed by 1-deoxy-D-xylulose-5-phosphate synthase: dxs (AMETH_4767).
Step 2: 1-Deoxy-D-xylulose 5-phosphate <=> 2-C-Methyl-D-erythritol 4-phosphate. 2-C-Methyl-D-erythritol 4-phosphate + NADP+ <=> 1-Deoxy-D-xylulose 5-phosphate + NADPH + H+ (R05688, EC 1.1.1.267). Catalysed by 1-deoxy-D-xylulose-5-phosphate reductoisomerase: dxr (AMETH_1650).
Step 3: 2-C-Methyl-D-erythritol 4-phosphate <=> 4-(Cytidine 5'-diphospho)-2-C-methyl-D-erythritol. 2-C-Methyl-D-erythritol 4-phosphate + CTP <=> 4-(Cytidine 5'-diphospho)-2-C-methyl-D-erythritol + Diphosphate (R05633, EC 2.7.7.60). Catalysed by 2-C-methyl-D-erythritol 4-phosphate cytidylyltransferase: ispD (AMETH_2384), ispD (AMETH_6513).
Step 4: 4-(Cytidine 5'-diphospho)-2-C-methyl-D-erythritol <=> 2-Phospho-4-(cytidine 5'-diphospho)-2-C-methyl-D-erythritol. 4-(Cytidine 5'-diphospho)-2-C-methyl-D-erythritol + ATP <=> 2-Phospho-4-(cytidine 5'-diphospho)-2-C-methyl-D-erythritol + ADP (R05634, EC 2.7.1.148). Catalysed by 4-diphosphocytidyl-2-C-methyl-D-erythritol kinase: ispE (AMETH_5981).
Step 5: 2-Phospho-4-(cytidine 5'-diphospho)-2-C-methyl-D-erythritol <=> 2-C-Methyl-D-erythritol 2,4-cyclodiphosphate. 2-Phospho-4-(cytidine 5'-diphospho)-2-C-methyl-D-erythritol <=> 2-C-Methyl-D-erythritol 2,4-cyclodiphosphate + CMP (R05637, EC 4.6.1.12). Catalysed by 2-C-methyl-D-erythritol 2,4-cyclodiphosphate synthase: ispF (AMETH_6514).
Step 6: 2-C-Methyl-D-erythritol 2,4-cyclodiphosphate <=> 1-Hydroxy-2-methyl-2-butenyl 4-diphosphate. 2-C-Methyl-D-erythritol 2,4-cyclodiphosphate + 2 Reduced ferredoxin <=> 1-Hydroxy-2-methyl-2-butenyl 4-diphosphate + H2O + 2 Oxidized ferredoxin (R08689, EC 1.17.7.1). Catalysed by (E)-4-hydroxy-3-methylbut-2-enyl-diphosphate synthase: gcpE (AMETH_1652). Alternatively: 1-Hydroxy-2-methyl-2-butenyl 4-diphosphate + H2O + Oxidized flavodoxin <=> 2-C-Methyl-D-erythritol 2,4-cyclodiphosphate + Reduced flavodoxin (R10859, EC 1.17.7.3). Catalysed by (E)-4-hydroxy-3-methylbut-2-enyl-diphosphate synthase: gcpE.
Step 7: 1-Hydroxy-2-methyl-2-butenyl 4-diphosphate <=> Isopentenyl diphosphate. 1-Hydroxy-2-methyl-2-butenyl 4-diphosphate + 2 Reduced ferredoxin + 2 H+ <=> Isopentenyl diphosphate + 2 Oxidized ferredoxin + H2O (R05884, EC 1.17.7.4). Catalysed by 4-hydroxy-3-methylbut-2-en-1-yl diphosphate reductase: lytB (AMETH_4076), lytB (AMETH_5847).
Step 8: Isopentenyl diphosphate <=> Dimethylallyl diphosphate (R01123, EC 5.3.3.2). Catalysed by isopentenyl-diphosphate Delta-isomerase: idi (AMETH_1567), idi (AMETH_6097).

Siroheme biosynthesis, glutamyl-tRNA => siroheme (module M00846, complete in this genome)
Step 1: L-Glutamyl-tRNA(Glu) <=> (S)-4-Amino-5-oxopentanoate. L-Glutamyl-tRNA(Glu) + NADPH + H+ <=> (S)-4-Amino-5-oxopentanoate + tRNA(Glu) + NADP+ (R04109, EC 1.2.1.70). Catalysed by glutamyl-tRNA reductase: hemA (AMETH_0449).
Step 2: (S)-4-Amino-5-oxopentanoate <=> 5-Aminolevulinate. 5-Aminolevulinate <=> (S)-4-Amino-5-oxopentanoate (R02272, EC 5.4.3.8). Catalysed by glutamate-1-semialdehyde 2,1-aminomutase: hemL (AMETH_0456), hemL (AMETH_0515), hemL (AMETH_3863).
Step 3: 5-Aminolevulinate <=> Porphobilinogen. 2 5-Aminolevulinate <=> Porphobilinogen + 2 H2O (R00036, EC 4.2.1.24). Catalysed by porphobilinogen synthase: hemB (AMETH_0452).
Step 4: Porphobilinogen <=> Hydroxymethylbilane. 4 Porphobilinogen + H2O <=> Hydroxymethylbilane + 4 Ammonia (R00084, EC 2.5.1.61). Catalysed by hydroxymethylbilane synthase: hemC (AMETH_0450).
Step 5: Hydroxymethylbilane <=> Uroporphyrinogen III. Hydroxymethylbilane <=> Uroporphyrinogen III + H2O (R03165, EC 4.2.1.75). Catalysed by uroporphyrinogen-III synthase: hemD (AMETH_1014), hemD (AMETH_1022); uroporphyrinogen III methyltransferase / synthase: hemD (AMETH_0451).
Step 6: Uroporphyrinogen III <=> Precorrin 2. 2 S-Adenosyl-L-methionine + Uroporphyrinogen III <=> 2 S-Adenosyl-L-homocysteine + Precorrin 2 (R03194, EC 2.1.1.107). Catalysed by uroporphyrin-III C-methyltransferase / precorrin-2 dehydrogenase / sirohydrochlorin ferrochelatase: cysG (AMETH_2992); uroporphyrinogen III methyltransferase / synthase: hemD.
Step 7: Precorrin 2 <=> Sirohydrochlorin. Precorrin 2 + NAD+ <=> Sirohydrochlorin + NADH + H+ (R03947, EC 1.3.1.76). Catalysed by uroporphyrin-III C-methyltransferase / precorrin-2 dehydrogenase / sirohydrochlorin ferrochelatase: cysG.
Step 8: Sirohydrochlorin <=> Siroheme. Siroheme + 2 H+ <=> Fe2+ + Sirohydrochlorin (R02864, EC 4.99.1.4). Catalysed by uroporphyrin-III C-methyltransferase / precorrin-2 dehydrogenase / sirohydrochlorin ferrochelatase: cysG.

Glyoxylate cycle (module M00012, complete in this genome)
Step 1: Acetyl-CoA + Oxaloacetate <=> Citrate. Citrate + CoA <=> Acetyl-CoA + H2O + Oxaloacetate (R00351, EC 2.3.3.1). Catalysed by citrate synthase: gltA (AMETH_2152), gltA (AMETH_6208), gltA (AMETH_6228).
Step 2: Citrate <=> cis-Aconitate. Citrate <=> cis-Aconitate + H2O (R01325, EC 4.2.1.3). Catalysed by aconitate hydratase: acn (AMETH_3020).
Step 3: cis-Aconitate <=> Isocitrate. Isocitrate <=> cis-Aconitate + H2O (R01900, EC 4.2.1.3). Catalysed by aconitate hydratase: acn.
Step 4: Isocitrate <=> Glyoxylate. Isocitrate <=> Succinate + Glyoxylate (R00479, EC 4.1.3.1). Catalysed by isocitrate/methylisocitrate lyase: aceA (AMETH_1447).
Step 5: Acetyl-CoA + Glyoxylate <=> (S)-Malate. (S)-Malate + CoA <=> Acetyl-CoA + H2O + Glyoxylate (R00472, EC 2.3.3.9). Catalysed by malate synthase: aceB (AMETH_1448), aceB (AMETH_1591).
Step 6: (S)-Malate <=> Oxaloacetate. (S)-Malate + NAD+ <=> Oxaloacetate + NADH + H+ (R00342, EC 1.1.1.37). Catalysed by malate dehydrogenase: mdh (AMETH_3421).

Threonine biosynthesis, aspartate => homoserine => threonine (module M00018, complete in this genome)
Step 1: L-Aspartate <=> 4-Phospho-L-aspartate. ATP + L-Aspartate <=> ADP + 4-Phospho-L-aspartate (R00480, EC 2.7.2.4). Catalysed by aspartate kinase: lysC (AMETH_6669).
Step 2: 4-Phospho-L-aspartate <=> L-Aspartate 4-semialdehyde. L-Aspartate 4-semialdehyde + Orthophosphate + NADP+ <=> 4-Phospho-L-aspartate + NADPH + H+ (R02291, EC 1.2.1.11). Catalysed by aspartate-semialdehyde dehydrogenase: asd (AMETH_6668).
Step 3: L-Aspartate 4-semialdehyde <=> L-Homoserine. L-Homoserine + NAD+ <=> L-Aspartate 4-semialdehyde + NADH + H+ (R01773, EC 1.1.1.3). Catalysed by homoserine dehydrogenase: thrA (AMETH_1338). Alternatively: L-Homoserine + NADP+ <=> L-Aspartate 4-semialdehyde + NADPH + H+ (R01775, EC 1.1.1.3). Catalysed by homoserine dehydrogenase: thrA.
Step 4: L-Homoserine <=> O-Phospho-L-homoserine. ATP + L-Homoserine <=> ADP + O-Phospho-L-homoserine (R01771, EC 2.7.1.39). Catalysed by homoserine kinase: thrB (AMETH_1340).
Step 5: O-Phospho-L-homoserine <=> L-Threonine. O-Phospho-L-homoserine + H2O <=> L-Threonine + Orthophosphate (R01466, EC 4.2.3.1). Catalysed by threonine synthase: thrC (AMETH_1339), thrC (AMETH_1790), thrC (AMETH_5518).

Lycopene biosynthesis, geranylgeranyl-PP => lycopene (module M00097, complete in this genome)
Step 1: Geranylgeranyl diphosphate <=> Prephytoene diphosphate. 2 Geranylgeranyl diphosphate <=> Diphosphate + Prephytoene diphosphate (R02065, EC 2.5.1.32). Catalysed by 15-cis-phytoene synthase: crtB (AMETH_3326), AMETH_4080.
Step 2: Prephytoene diphosphate <=> 15-cis-Phytoene. Prephytoene diphosphate <=> Diphosphate + 15-cis-Phytoene (R04218, EC 2.5.1.32). Catalysed by 15-cis-phytoene synthase: crtB, AMETH_4080.
Step 3: 15-cis-Phytoene <=> 15,9'-dicis-Phytofluene. Reaction R09653. No gene is listed for this step.
Step 4: 15,9'-dicis-Phytofluene <=> 9,15,9'-tricis-zeta-Carotene. Reaction R09654. No gene is listed for this step.
Step 5: 9,15,9'-tricis-zeta-Carotene <=> 9,9'-dicis-zeta-Carotene. Reaction R09655. No gene is listed for this step.
Step 6: 9,9'-dicis-zeta-Carotene <=> 7,9,9'-tricis-Neurosporene. Reaction R09656. No gene is listed for this step.
Step 7: 7,9,9'-tricis-Neurosporene <=> 7,9,7',9'-tetracis-Lycopene. Reaction R09658. No gene is listed for this step.
Step 8: 7,9,7',9'-tetracis-Lycopene <=> Lycopene. Reaction R07512. No gene is listed for this step.
Step 9: From the product of step 2: 15-cis-Phytoene <=> all-trans-Phytofluene. 15-cis-Phytoene + Acceptor <=> all-trans-Phytofluene + Reduced acceptor (R09692, EC 1.3.99.28, 1.3.99.29, 1.3.99.31). Catalysed by phytoene desaturase: crtI (AMETH_3327).
Step 10: all-trans-Phytofluene <=> all-trans-zeta-Carotene. all-trans-Phytofluene + Acceptor <=> all-trans-zeta-Carotene + Reduced acceptor (R04787, EC 1.3.99.28, 1.3.99.29, 1.3.99.31). Catalysed by phytoene desaturase: crtI.
Step 11: all-trans-zeta-Carotene <=> all-trans-Neurosporene. all-trans-zeta-Carotene + Reduced acceptor + Oxygen <=> all-trans-Neurosporene + 2 H2O + Acceptor (R04798, EC 1.3.99.26, 1.3.99.28, 1.3.99.31). Catalysed by phytoene desaturase: crtI.
Step 12: all-trans-Neurosporene <=> Lycopene. all-trans-Neurosporene + Reduced acceptor + Oxygen <=> Lycopene + Acceptor + 2 H2O (R04800, EC 1.3.99.26, 1.3.99.31). Catalysed by phytoene desaturase: crtI.

Ornithine-ammonia cycle (module M00978, complete in this genome)
Step 1: Ammonia <=> L-Glutamine. ATP + L-Glutamate + Ammonia <=> ADP + Orthophosphate + L-Glutamine (R00253, EC 6.3.1.2). Catalysed by glutamine synthetase: glnA2 (AMETH_1098), glnA (AMETH_1122), glnA (AMETH_4475), glnA4 (AMETH_4713), glnA3 (AMETH_4791), glnA31 (AMETH_5216), glnA4 (AMETH_5374).
Step 2: L-Glutamine <=> Carbamoyl phosphate. 2 ATP + L-Glutamine + HCO3- + H2O <=> 2 ADP + Orthophosphate + L-Glutamate + Carbamoyl phosphate (R00575, EC 6.3.5.5). Catalysed by carbamoyl-phosphate synthase large subunit: carB (AMETH_4143); carbamoyl-phosphate synthase small subunit: carA (AMETH_4144).
Step 3: Carbamoyl phosphate <=> L-Citrulline. Carbamoyl phosphate + L-Ornithine <=> Orthophosphate + L-Citrulline (R01398, EC 2.1.3.3). Catalysed by ornithine carbamoyltransferase: argF (AMETH_2681).
Step 4: L-Citrulline <=> N-(L-Arginino)succinate. ATP + L-Citrulline + L-Aspartate <=> AMP + Diphosphate + N-(L-Arginino)succinate (R01954, EC 6.3.4.5). Catalysed by argininosuccinate synthase: argG (AMETH_3790).
Step 5: N-(L-Arginino)succinate <=> L-Arginine. N-(L-Arginino)succinate <=> Fumarate + L-Arginine (R01086, EC 4.3.2.1). Catalysed by argininosuccinate lyase: argH (AMETH_2683).
Step 6: L-Arginine <=> CO2 + Ammonia. L-Arginine + 2 H2O <=> L-Ornithine + CO2 + 2 Ammonia (R13308, EC 3.5.3.27). Catalysed by arginine dihydrolase: AMETH_0505.

Pantothenate biosynthesis, valine/L-aspartate => pantothenate (module M00119, complete in this genome)
Step 1: L-Valine <=> 3-Methyl-2-oxobutanoic acid. Reaction R01214 (ilvE), as in step 5 of module M00019.
Step 2: 3-Methyl-2-oxobutanoic acid <=> 2-Dehydropantoate. 5,10-Methylenetetrahydrofolate + 3-Methyl-2-oxobutanoic acid + H2O <=> Tetrahydrofolate + 2-Dehydropantoate (R01226, EC 2.1.2.11). Catalysed by 3-methyl-2-oxobutanoate hydroxymethyltransferase: panB (AMETH_1086).
Step 3: 2-Dehydropantoate <=> (R)-Pantoate. (R)-Pantoate + NADP+ <=> 2-Dehydropantoate + NADPH + H+ (R02472, EC 1.1.1.169). Catalysed by 2-dehydropantoate 2-reductase: apbA (AMETH_4292).
Step 4: New starting compound: L-Aspartate <=> beta-Alanine. L-Aspartate <=> beta-Alanine + CO2 (R00489, EC 4.1.1.11, 4.1.1.15). Catalysed by aspartate 1-decarboxylase: panD (AMETH_6562); glutamate decarboxylase: gadB (AMETH_6653).
Step 5: (R)-Pantoate + beta-Alanine <=> Pantothenate. ATP + (R)-Pantoate + beta-Alanine <=> AMP + Diphosphate + Pantothenate (R02473, EC 6.3.2.1). Catalysed by pantoate--beta-alanine ligase: panC (AMETH_6563).

Leucine biosynthesis, 2-oxoisovalerate => 2-oxoisocaproate (module M00432, complete in this genome)
Step 1: 3-Methyl-2-oxobutanoic acid + Acetyl-CoA <=> alpha-Isopropylmalate. alpha-Isopropylmalate + CoA <=> Acetyl-CoA + 3-Methyl-2-oxobutanoic acid + H2O (R01213, EC 2.3.3.13). Catalysed by 2-isopropylmalate synthase: leuA (AMETH_1513), leuA (AMETH_6673).
Step 2: alpha-Isopropylmalate <=> (2R,3S)-3-Isopropylmalate. alpha-Isopropylmalate <=> 2-Isopropylmaleate + H2O (R03968, EC 4.2.1.33). Catalysed by 3-isopropylmalate/(R)-2-methylmalate dehydratase large subunit: leuC (AMETH_1526), AMETH_4205; 3-isopropylmalate/(R)-2-methylmalate dehydratase small subunit: leuD (AMETH_1527). Then: (2R,3S)-3-Isopropylmalate <=> 2-Isopropylmaleate + H2O (R04001, EC 4.2.1.33). Catalysed by 3-isopropylmalate/(R)-2-methylmalate dehydratase large subunit: leuC, AMETH_4205; 3-isopropylmalate/(R)-2-methylmalate dehydratase small subunit: leuD.
Step 3: (2R,3S)-3-Isopropylmalate => 4-Methyl-2-oxopentanoate. (2R,3S)-3-Isopropylmalate + NAD+ <=> (2S)-2-Isopropyl-3-oxosuccinate + NADH + H+ (R04426, EC 1.1.1.85). Catalysed by 3-isopropylmalate dehydrogenase: leuB (AMETH_1512), ttuC (AMETH_2224), leuB (AMETH_2359). Then: 4-Methyl-2-oxopentanoate + CO2 <=> (2S)-2-Isopropyl-3-oxosuccinate (R01652). Non-enzymatic.

dTDP-L-Rha biosynthesis, Glc-1P => dTDP-L-Rha (module M00793, complete in this genome)
Step 1: D-Glucose 1-phosphate <=> dTDP-glucose. dTTP + D-Glucose 1-phosphate <=> Diphosphate + dTDP-glucose (R02328, EC 2.7.7.24). Catalysed by glucose-1-phosphate thymidylyltransferase: rfbA (AMETH_0546).
Step 2: dTDP-glucose <=> dTDP-4-oxo-6-deoxy-D-glucose. dTDP-glucose <=> dTDP-4-oxo-6-deoxy-D-glucose + H2O (R06513, EC 4.2.1.46). Catalysed by dTDP-glucose 4,6-dehydratase: rfbB (AMETH_0916), rfbB (AMETH_2573).
Step 3: dTDP-4-oxo-6-deoxy-D-glucose <=> dTDP-4-dehydro-beta-L-rhamnose (R06514, EC 5.1.3.13). Catalysed by dTDP-4-dehydrorhamnose 3,5-epimerase: rfbC (AMETH_0514).
Step 4: dTDP-4-dehydro-beta-L-rhamnose <=> dTDP-L-rhamnose. dTDP-L-rhamnose + NADP+ <=> dTDP-4-dehydro-beta-L-rhamnose + NADPH + H+ (R02777, EC 1.1.1.133). Catalysed by dTDP-4-dehydrorhamnose reductase: rfbD (AMETH_0917).

C10-C20 isoprenoid biosynthesis, bacteria (module M00364, complete in this genome)
Step 1: Dimethylallyl diphosphate + Isopentenyl diphosphate <=> Geranyl diphosphate. Dimethylallyl diphosphate + Isopentenyl diphosphate <=> Diphosphate + Geranyl diphosphate (R01658, EC 2.5.1.1). Catalysed by geranylgeranyl diphosphate synthase, type I: AMETH_4078, AMETH_5049.
Step 2: Geranyl diphosphate + Isopentenyl diphosphate <=> trans,trans-Farnesyl diphosphate. Geranyl diphosphate + Isopentenyl diphosphate <=> Diphosphate + trans,trans-Farnesyl diphosphate (R02003, EC 2.5.1.10). Catalysed by geranylgeranyl diphosphate synthase, type I: AMETH_4078, AMETH_5049.
Step 3: trans,trans-Farnesyl diphosphate + Isopentenyl diphosphate <=> Geranylgeranyl diphosphate. trans,trans-Farnesyl diphosphate + Isopentenyl diphosphate <=> Diphosphate + Geranylgeranyl diphosphate (R02061, EC 2.5.1.29). Catalysed by geranylgeranyl diphosphate synthase, type I: AMETH_4078, AMETH_5049.

Heme biosynthesis, plants and bacteria, glutamate => heme (module M00121, partly present)
Step 1: L-Glutamate <=> L-Glutamyl-tRNA(Glu). tRNA(Glu) + L-Glutamate + ATP <=> L-Glutamyl-tRNA(Glu) + Diphosphate + AMP (R05578, EC 6.1.1.17). Catalysed by glutamyl-tRNA synthetase: gltX (AMETH_1518).
Step 2: L-Glutamyl-tRNA(Glu) <=> (S)-4-Amino-5-oxopentanoate. Reaction R04109 (hemA), as in step 1 of module M00846.
Step 3: (S)-4-Amino-5-oxopentanoate <=> 5-Aminolevulinate. Reaction R02272 (hemL), as in step 2 of module M00846.
Step 4: 5-Aminolevulinate <=> Porphobilinogen. Reaction R00036 (hemB), as in step 3 of module M00846.
Step 5: Porphobilinogen <=> Hydroxymethylbilane. Reaction R00084 (hemC), as in step 4 of module M00846.
Step 6: Hydroxymethylbilane <=> Uroporphyrinogen III. Reaction R03165 (hemD), as in step 5 of module M00846.
Step 7: Uroporphyrinogen III <=> Coproporphyrinogen III. Uroporphyrinogen III <=> Coproporphyrinogen III + 4 CO2 (R03197, EC 4.1.1.37). Catalysed by uroporphyrinogen decarboxylase: hemE (AMETH_4745).
Step 8: Coproporphyrinogen III <=> Protoporphyrinogen IX. Reaction R03220 or R06895. No gene is listed for this step.
Step 9: Protoporphyrinogen IX <=> Protoporphyrin. Protoporphyrinogen IX + 3 Oxygen <=> Protoporphyrin + 3 Hydrogen peroxide (R03222, EC 1.3.3.4). Catalysed by protoporphyrinogen/coproporphyrinogen III oxidase: hemY (AMETH_4744).
Step 10: Protoporphyrin <=> Heme. Protoporphyrin + Fe2+ <=> Heme + 2 H+ (R00310, EC 4.98.1.1). Catalysed by protoporphyrin/coproporphyrin ferrochelatase: hemH (AMETH_3040).

Menaquinone biosynthesis, chorismate (+ polyprenyl-PP) => menaquinol (module M00116, partly present)
Step 1: Chorismate <=> Isochorismate (R01717, EC 5.4.4.2). Catalysed by isochorismate synthase: entC (AMETH_6197).
Step 2: Isochorismate <=> 2-Succinyl-5-enolpyruvyl-6-hydroxy-3-cyclohexene-1-carboxylate. Isochorismate + 2-Oxoglutarate <=> 2-Succinyl-5-enolpyruvyl-6-hydroxy-3-cyclohexene-1-carboxylate + CO2 (R08165, EC 2.2.1.9). Catalysed by 2-succinyl-5-enolpyruvyl-6-hydroxy-3-cyclohexene-1-carboxylate synthase: menD (AMETH_0472).
Step 3: 2-Succinyl-5-enolpyruvyl-6-hydroxy-3-cyclohexene-1-carboxylate <=> (1R,6R)-6-Hydroxy-2-succinylcyclohexa-2,4-diene-1-carboxylate. Reaction R08166. No gene is listed for this step.
Step 4: (1R,6R)-6-Hydroxy-2-succinylcyclohexa-2,4-diene-1-carboxylate <=> 2-Succinylbenzoate. 2-Succinylbenzoate + H2O <=> (1R,6R)-6-Hydroxy-2-succinylcyclohexa-2,4-diene-1-carboxylate (R04031, EC 4.2.1.113). Catalysed by o-succinylbenzoate synthase: menC (AMETH_3897), menC (AMETH_4590), menC (AMETH_6419).
Step 5: 2-Succinylbenzoate <=> 2-Succinylbenzoyl-CoA. ATP + 2-Succinylbenzoate + CoA <=> AMP + Diphosphate + 2-Succinylbenzoyl-CoA (R04030, EC 6.2.1.26). Catalysed by o-succinylbenzoate---CoA ligase: menE (AMETH_0470).
Step 6: 2-Succinylbenzoyl-CoA <=> 1,4-Dihydroxy-2-naphthoyl-CoA. 2-Succinylbenzoyl-CoA <=> 1,4-Dihydroxy-2-naphthoyl-CoA + H2O (R07263, EC 4.1.3.36). Catalysed by naphthoate synthase: menB (AMETH_0471).
Step 7: 1,4-Dihydroxy-2-naphthoyl-CoA <=> 1,4-Dihydroxy-2-naphthoate. Reaction R07262. No gene is listed for this step.
Step 8: 1,4-Dihydroxy-2-naphthoate + all-trans-Polyprenyl diphosphate <=> Demethylmenaquinol. all-trans-Polyprenyl diphosphate + 1,4-Dihydroxy-2-naphthoate <=> Demethylmenaquinol + Diphosphate + CO2 (R10757, EC 2.5.1.74). Catalysed by 1,4-dihydroxy-2-naphthoate polyprenyltransferase: menA (AMETH_0468).
Step 9: Demethylmenaquinol <=> Menaquinol. Demethylmenaquinol + S-Adenosyl-L-methionine <=> Menaquinol + S-Adenosyl-L-homocysteine (R09736, EC 2.1.1.163). Catalysed by demethylmenaquinone methyltransferase / 2-methoxy-6-polyprenyl-1,4-benzoquinol methylase: ubiE (AMETH_0480).

Lysine biosynthesis, DAP aminotransferase pathway, aspartate => lysine (module M00527, partly present)
Step 1: L-Aspartate <=> 4-Phospho-L-aspartate. Reaction R00480 (lysC), as in step 1 of module M00018.
Step 2: 4-Phospho-L-aspartate <=> L-Aspartate 4-semialdehyde. Reaction R02291 (asd), as in step 2 of module M00018.
Step 3: L-Aspartate 4-semialdehyde <=> (2S,4S)-4-Hydroxy-2,3,4,5-tetrahydrodipicolinate. L-Aspartate 4-semialdehyde + Pyruvate <=> (2S,4S)-4-Hydroxy-2,3,4,5-tetrahydrodipicolinate + H2O (R10147, EC 4.3.3.7). Catalysed by 4-hydroxy-tetrahydrodipicolinate synthase: dapA (AMETH_2482), dapA2 (AMETH_3919), dapAch1 (AMETH_5322).
Step 4: (2S,4S)-4-Hydroxy-2,3,4,5-tetrahydrodipicolinate <=> 2,3,4,5-Tetrahydrodipicolinate. 2,3,4,5-Tetrahydrodipicolinate + NAD+ + H2O <=> (2S,4S)-4-Hydroxy-2,3,4,5-tetrahydrodipicolinate + NADH + H+ (R04198, EC 1.17.1.8). Catalysed by 4-hydroxy-tetrahydrodipicolinate reductase: dapB (AMETH_2466). Alternatively: 2,3,4,5-Tetrahydrodipicolinate + NADP+ + H2O <=> (2S,4S)-4-Hydroxy-2,3,4,5-tetrahydrodipicolinate + NADPH + H+ (R04199, EC 1.17.1.8). Catalysed by 4-hydroxy-tetrahydrodipicolinate reductase: dapB.
Step 5: 2,3,4,5-Tetrahydrodipicolinate <=> LL-2,6-Diaminoheptanedioate. Reaction R07613. No gene is listed for this step.
Step 6: LL-2,6-Diaminoheptanedioate <=> meso-2,6-Diaminoheptanedioate. Reaction R02735. No gene is listed for this step.
Step 7: meso-2,6-Diaminoheptanedioate <=> L-Lysine. meso-2,6-Diaminoheptanedioate <=> L-Lysine + CO2 (R00451, EC 4.1.1.20). Catalysed by diaminopimelate decarboxylase: lysA (AMETH_1337), lysA (AMETH_2723).

Shikimate pathway, phosphoenolpyruvate + erythrose-4P => chorismate (module M00022, partly present)
Step 1: Phosphoenolpyruvate + D-Erythrose 4-phosphate <=> 2-Dehydro-3-deoxy-D-arabino-heptonate 7-phosphate. Phosphoenolpyruvate + D-Erythrose 4-phosphate + H2O <=> 2-Dehydro-3-deoxy-D-arabino-heptonate 7-phosphate + Orthophosphate (R01826, EC 2.5.1.54). Catalysed by 3-deoxy-7-phosphoheptulonate synthase: aroF (AMETH_4898), aroG (AMETH_5055).
Step 2: 2-Dehydro-3-deoxy-D-arabino-heptonate 7-phosphate <=> 3-Dehydroquinate. 2-Dehydro-3-deoxy-D-arabino-heptonate 7-phosphate <=> 3-Dehydroquinate + Orthophosphate (R03083, EC 4.2.3.4). Catalysed by 3-dehydroquinate synthase: aroB (AMETH_4157).
Step 3: 3-Dehydroquinate <=> 3-Dehydroshikimate. 3-Dehydroquinate <=> 3-Dehydroshikimate + H2O (R03084, EC 4.2.1.10). Catalysed by 3-dehydroquinate dehydratase II: AMETH_4156.
Step 4: 3-Dehydroshikimate <=> Shikimate. Reaction R02413. No gene is listed for this step.
Step 5: Shikimate <=> Shikimate 3-phosphate. ATP + Shikimate <=> ADP + Shikimate 3-phosphate (R02412, EC 2.7.1.71). Catalysed by shikimate kinase: aroK (AMETH_4158).
Step 6: Shikimate 3-phosphate <=> 5-O-(1-Carboxyvinyl)-3-phosphoshikimate. Phosphoenolpyruvate + Shikimate 3-phosphate <=> Orthophosphate + 5-O-(1-Carboxyvinyl)-3-phosphoshikimate (R03460, EC 2.5.1.19). Catalysed by 3-phosphoshikimate 1-carboxyvinyltransferase: aroA (AMETH_2698).
Step 7: 5-O-(1-Carboxyvinyl)-3-phosphoshikimate <=> Chorismate. 5-O-(1-Carboxyvinyl)-3-phosphoshikimate <=> Chorismate + Orthophosphate (R01714, EC 4.2.3.5). Catalysed by chorismate synthase: aroC (AMETH_4159).

Tryptophan biosynthesis, chorismate => tryptophan (module M00023, partly present)
Step 1: Chorismate <=> Anthranilate. Chorismate + Ammonia <=> Anthranilate + Pyruvate + H2O (R00985, EC 4.1.3.27). Catalysed by anthranilate synthase component I: trpE (AMETH_5074). Alternatively: Chorismate + L-Glutamine <=> Anthranilate + Pyruvate + L-Glutamate (R00986, EC 4.1.3.27). Catalysed by anthranilate synthase component I: trpE.
Step 2: Anthranilate <=> N-(5-Phospho-D-ribosyl)anthranilate. N-(5-Phospho-D-ribosyl)anthranilate + Diphosphate <=> Anthranilate + 5-Phospho-alpha-D-ribose 1-diphosphate (R01073, EC 2.4.2.18). Catalysed by anthranilate phosphoribosyltransferase: trpD (AMETH_5128).
Step 3: N-(5-Phospho-D-ribosyl)anthranilate <=> 1-(2-Carboxyphenylamino)-1-deoxy-D-ribulose 5-phosphate (R03509, EC 5.3.1.24). Catalysed by phosphoribosylanthranilate isomerase: AMETH_4371; phosphoribosyl isomerase A: hisA.
Step 4: 1-(2-Carboxyphenylamino)-1-deoxy-D-ribulose 5-phosphate <=> Indoleglycerol phosphate. 1-(2-Carboxyphenylamino)-1-deoxy-D-ribulose 5-phosphate <=> Indoleglycerol phosphate + CO2 + H2O (R03508, EC 4.1.1.48). Catalysed by indole-3-glycerol phosphate synthase: trpC (AMETH_5072).
Step 5: Indoleglycerol phosphate <=> L-Tryptophan. L-Serine + Indoleglycerol phosphate <=> L-Tryptophan + D-Glyceraldehyde 3-phosphate + H2O (R02722, EC 4.2.1.20). Catalysed by tryptophan synthase alpha chain: trpA (AMETH_5070); tryptophan synthase beta chain: trpB (AMETH_5071); tryptophan synthase beta chain: trpB (AMETH_5421).

Riboflavin biosynthesis, plants and bacteria, GTP => riboflavin/FMN/FAD (module M00125, partly present)
Step 1: GTP <=> 2,5-Diamino-6-(5-phospho-D-ribosylamino)pyrimidin-4(3H)-one. GTP + 4 H2O <=> Formate + 2,5-Diamino-6-(5-phospho-D-ribosylamino)pyrimidin-4(3H)-one + 2 Orthophosphate (R00425, EC 3.5.4.25). Catalysed by GTP cyclohydrolase II: ribA (AMETH_3286); 3,4-dihydroxy 2-butanone 4-phosphate synthase / GTP cyclohydrolase II: ribA (AMETH_3286), ribA (AMETH_4612), ribA (AMETH_2413), ribA (AMETH_4128), ribA (AMETH_4636).
Step 2: 2,5-Diamino-6-(5-phospho-D-ribosylamino)pyrimidin-4(3H)-one <=> 5-Amino-6-(5'-phosphoribosylamino)uracil. Reaction R03459. No gene is listed for this step.
Step 3: 5-Amino-6-(5'-phosphoribosylamino)uracil <=> 5-Amino-6-(5'-phospho-D-ribitylamino)uracil. Reaction R03458. No gene is listed for this step.
Step 4: 5-Amino-6-(5'-phospho-D-ribitylamino)uracil <=> 5-Amino-6-(1-D-ribitylamino)uracil. Reaction R07280. No gene is listed for this step.
Step 5: New starting compound: D-Ribulose 5-phosphate <=> L-3,4-Dihydroxybutan-2-one 4-phosphate. D-Ribulose 5-phosphate <=> L-3,4-Dihydroxybutan-2-one 4-phosphate + Formate (R07281, EC 4.1.99.12). Catalysed by 3,4-dihydroxy 2-butanone 4-phosphate synthase: ribA; 3,4-dihydroxy 2-butanone 4-phosphate synthase / GTP cyclohydrolase II: ribA.
Step 6: 5-Amino-6-(1-D-ribitylamino)uracil + L-3,4-Dihydroxybutan-2-one 4-phosphate <=> 6,7-Dimethyl-8-(D-ribityl)lumazine. 5-Amino-6-(1-D-ribitylamino)uracil + L-3,4-Dihydroxybutan-2-one 4-phosphate <=> 6,7-Dimethyl-8-(D-ribityl)lumazine + 2 H2O + Orthophosphate (R04457, EC 2.5.1.78). Catalysed by 6,7-dimethyl-8-ribityllumazine synthase: ribH (AMETH_4127).
Step 7: 6,7-Dimethyl-8-(D-ribityl)lumazine <=> Riboflavin. 2 6,7-Dimethyl-8-(D-ribityl)lumazine <=> Riboflavin + 5-Amino-6-(1-D-ribitylamino)uracil (R00066, EC 2.5.1.9). Catalysed by riboflavin synthase: ribC (AMETH_4129).
Step 8: Riboflavin <=> FMN. ATP + Riboflavin <=> ADP + FMN (R00549, EC 2.7.1.26). Catalysed by riboflavin kinase / FMN adenylyltransferase: ribF (AMETH_2460), ribF (AMETH_5244).
Step 9: FMN <=> FAD. ATP + FMN <=> Diphosphate + FAD (R00161, EC 2.7.7.2). Catalysed by riboflavin kinase / FMN adenylyltransferase: ribF.

Trehalose biosynthesis, D-glucose-1P => trehalose (module M00565, partly present)
Step 1: D-Glucose 1-phosphate <=> ADP-glucose. Reaction R00948. No gene is listed for this step.
Step 2: ADP-glucose <=> Amylose. Reaction R02421. No gene is listed for this step.
